reduced_model_CF_ZeLa_P6_Bio144 (LewisLabUCSD/iCHO3K): TRANSPORT, EXTRACELLULAR (part 2 of 6)
Organism: an organism or community that the file does not name
892 reactions and 190 genes.

146. Y+LAT2 Utilized transport (r1763)
   l-alanine [cytosol] + sodium [extracellular space] + l-phenylalanine [extracellular space] => l-phenylalanine [cytosol] + sodium [cytosol] + l-alanine [extracellular space]
   Genes: Slc7a6 and Slc3a2

147. Y+LAT2 Utilized transport (r1691)
   l-tryptophan [cytosol] + sodium [extracellular space] + l-alanine [extracellular space] => l-alanine [cytosol] + sodium [cytosol] + l-tryptophan [extracellular space]
   Genes: Slc7a6 and Slc3a2

148. Y+LAT2 Utilized transport (r1778)
   l-alanine [cytosol] + sodium [extracellular space] + l-tyrosine [extracellular space] => l-tyrosine [cytosol] + sodium [cytosol] + l-alanine [extracellular space]
   Genes: Slc7a6 and Slc3a2

149. Y+LAT2 Utilized transport (r1692)
   l-phenylalanine [cytosol] + sodium [extracellular space] + l-alanine [extracellular space] => l-alanine [cytosol] + sodium [cytosol] + l-phenylalanine [extracellular space]
   Genes: Slc7a6 and Slc3a2

150. Y+LAT2 Utilized transport (r1808)
   l-alanine [cytosol] + l-leucine [extracellular space] + sodium [extracellular space] => l-leucine [cytosol] + sodium [cytosol] + l-alanine [extracellular space]
   Genes: Slc7a6 and Slc3a2

151. Y+LAT2 Utilized transport (r1693)
   l-tyrosine [cytosol] + sodium [extracellular space] + l-alanine [extracellular space] => l-alanine [cytosol] + sodium [cytosol] + l-tyrosine [extracellular space]
   Genes: Slc7a6 and Slc3a2

152. Y+LAT2 Utilized transport (r1823)
   l-alanine [cytosol] + sodium [extracellular space] + l-proline [extracellular space] => l-proline [cytosol] + sodium [cytosol] + l-alanine [extracellular space]
   Genes: Slc7a6 and Slc3a2

153. Y+LAT2 Utilized transport (r1695)
   l-leucine [cytosol] + sodium [extracellular space] + l-alanine [extracellular space] => l-alanine [cytosol] + l-leucine [extracellular space] + sodium [cytosol]
   Genes: Slc7a6 and Slc3a2

154. Y+LAT2 Utilized transport (r1853)
   l-alanine [cytosol] + sodium [extracellular space] + l-valine [extracellular space] => l-valine [cytosol] + sodium [cytosol] + l-alanine [extracellular space]
   Genes: Slc7a6 and Slc3a2

155. Y+LAT2 Utilized transport (r1696)
   l-proline [cytosol] + sodium [extracellular space] + l-alanine [extracellular space] => l-alanine [cytosol] + sodium [cytosol] + l-proline [extracellular space]
   Genes: Slc7a6 and Slc3a2

156. Y+LAT2 Utilized transport (r1883)
   l-alanine [cytosol] + sodium [extracellular space] + l-homoserine [extracellular space] => l-homoserine [cytosol] + sodium [cytosol] + l-alanine [extracellular space]
   Genes: Slc7a6 and Slc3a2

157. Y+LAT2 Utilized transport (r1698)
   l-valine [cytosol] + sodium [extracellular space] + l-alanine [extracellular space] => l-alanine [cytosol] + sodium [cytosol] + l-valine [extracellular space]
   Genes: Slc7a6 and Slc3a2

158. Y+LAT2 Utilized transport (r1898)
   l-alanine [cytosol] + sodium [extracellular space] + l-isoleucine [extracellular space] => l-isoleucine [cytosol] + sodium [cytosol] + l-alanine [extracellular space]
   Genes: Slc7a6 and Slc3a2

159. Y+LAT2 Utilized transport (r1700)
   l-homoserine [cytosol] + sodium [extracellular space] + l-alanine [extracellular space] => l-alanine [cytosol] + sodium [cytosol] + l-homoserine [extracellular space]
   Genes: Slc7a6 and Slc3a2

160. Amino Acid-Polyamine-Organocation (APC) TCDB:2.A.3.8.15 (r1993)
   l-alanine [cytosol] + l-lysinium(1+) [extracellular space] => l-lysinium(1+) [cytosol] + l-alanine [extracellular space]
   Genes: (Slc7a6 or Slc7a9) and Slc3a2

161. Y+LAT2 Utilized transport (r1701)
   l-isoleucine [cytosol] + sodium [extracellular space] + l-alanine [extracellular space] => l-alanine [cytosol] + sodium [cytosol] + l-isoleucine [extracellular space]
   Genes: Slc7a6 and Slc3a2

162. Amino Acid-Polyamine-Organocation (APC) TCDB:2.A.3.8.15 (r2009)
   l-alanine [cytosol] + l-argininium(1+) [extracellular space] => l-argininium(1+) [cytosol] + l-alanine [extracellular space]
   Genes: (Slc7a6 or Slc7a9) and Slc3a2

163. Y+LAT2 Utilized transport (r1917)
   l-lysinium(1+) [cytosol] + sodium [extracellular space] + l-alanine [extracellular space] => l-alanine [cytosol] + sodium [cytosol] + l-lysinium(1+) [extracellular space]
   Genes: Slc7a6 and Slc3a2

164. Amino Acid-Polyamine-Organocation (APC) TCDB:2.A.3.8.15 (r2041)
   l-alanine [cytosol] + l-histidine [extracellular space] => l-histidine [cytosol] + l-alanine [extracellular space]
   Genes: (Slc7a6 or Slc7a9) and Slc3a2

165. Y+LAT2 Utilized transport (r1918)
   l-argininium(1+) [cytosol] + sodium [extracellular space] + l-alanine [extracellular space] => l-alanine [cytosol] + sodium [cytosol] + l-argininium(1+) [extracellular space]
   Genes: Slc7a6 and Slc3a2

166. Amino Acid-Polyamine-Organocation (APC) TCDB:2.A.3.8.15 (r2057)
   l-alanine [cytosol] + l-citrulline [extracellular space] => l-citrulline [cytosol] + l-alanine [extracellular space]
   Genes: (Slc7a6 or Slc7a9) and Slc3a2

167. Y+LAT2 Utilized transport (r1919)
   ornithine [cytosol] + sodium [extracellular space] + l-alanine [extracellular space] => l-alanine [cytosol] + ornithine [extracellular space] + sodium [cytosol]
   Genes: Slc7a6 and Slc3a2

168. Y+LAT2 Utilized transport (r1664)
   ornithine [cytosol] + l-lysinium(1+) [extracellular space] <=> ornithine [extracellular space] + l-lysinium(1+) [cytosol]
   Genes: Slc7a6 and Slc3a2

169. Arginine/Lysine exchanger (Arg in) (ARGLYSex)
   l-lysinium(1+) [cytosol] + l-argininium(1+) [extracellular space] <=> l-argininium(1+) [cytosol] + l-lysinium(1+) [extracellular space]
   Genes: (Slc7a6 and Slc3a2) or (Slc7a9 and Slc3a1)

170. Y+LAT2 Utilized transport (r1667)
   ornithine [cytosol] + l-argininium(1+) [extracellular space] <=> l-argininium(1+) [cytosol] + ornithine [extracellular space]
   Genes: Slc7a6 and Slc3a2

171. Y+LAT2 Utilized transport (r1668)
   l-histidine [cytosol] + sodium [extracellular space] + l-argininium(1+) [extracellular space] <=> l-argininium(1+) [cytosol] + sodium [cytosol] + l-histidine [extracellular space]
   Genes: Slc7a6 and Slc3a2

172. Y+LAT2 Utilized transport (r1669)
   l-citrulline [cytosol] + l-argininium(1+) [extracellular space] <=> l-argininium(1+) [cytosol] + l-citrulline [extracellular space]
   Genes: Slc7a6 and Slc3a2

173. Y+LAT2 Utilized transport (r1913)
   l-argininium(1+) [cytosol] + glycine [extracellular space] + sodium [extracellular space] => glycine [cytosol] + sodium [cytosol] + l-argininium(1+) [extracellular space]
   Genes: Slc7a6 and Slc3a2

174. Transport by Y+Lat-2 into Extracellular Space (ARGN1ASPMDte)
   n1-acetylspermidine [cytosol] + l-argininium(1+) [extracellular space] => l-argininium(1+) [cytosol] + n(1)-acetylspermidine [extracellular space]
   Genes: Slc7a6 and Slc3a2

175. Y+LAT2 Utilized transport (r1923)
   l-argininium(1+) [cytosol] + sodium [extracellular space] + l-glutamine [extracellular space] <=> l-glutamine [cytosol] + sodium [cytosol] + l-argininium(1+) [extracellular space]
   Genes: Slc7a6 and Slc3a2

176. Y+LAT2 Utilized transport (r1933)
   l-argininium(1+) [cytosol] + sodium [extracellular space] + l-methionine [extracellular space] <=> l-methionine [cytosol] + sodium [cytosol] + l-argininium(1+) [extracellular space]
   Genes: Slc7a6 and Slc3a2

177. Y+LAT2 Utilized transport (r1953)
   l-argininium(1+) [cytosol] + l-cysteine [extracellular space] + sodium [extracellular space] <=> l-cysteine [cytosol] + sodium [cytosol] + l-argininium(1+) [extracellular space]
   Genes: Slc7a6 and Slc3a2

178. Y+LAT2 / Y+LAT1 Utilized transport (r1958)
   l-argininium(1+) [cytosol] + l-leucine [extracellular space] + sodium [extracellular space] <=> l-leucine [cytosol] + sodium [cytosol] + l-argininium(1+) [extracellular space]
   Genes: (Slc7a6 and Slc3a2) or (Slc7a7 and Slc3a2)

179. Amino Acid-Polyamine-Organocation (APC) TCDB:2.A.3.8.15 (r2008)
   glycine [cytosol] + l-argininium(1+) [extracellular space] => l-argininium(1+) [cytosol] + glycine [extracellular space]
   Genes: (Slc7a6 or Slc7a9) and Slc3a2

180. Y+LAT2 Utilized transport (r1928)
   l-argininium(1+) [cytosol] + sodium [extracellular space] + l-serine [extracellular space] => l-serine [cytosol] + sodium [cytosol] + l-argininium(1+) [extracellular space]
   Genes: Slc7a6 and Slc3a2

181. Amino Acid-Polyamine-Organocation (APC) TCDB:2.A.3.8.15 (r2010)
   l-glutamine [cytosol] + l-argininium(1+) [extracellular space] => l-argininium(1+) [cytosol] + l-glutamine [extracellular space]
   Genes: (Slc7a6 or Slc7a9) and Slc3a2

182. Y+LAT2 Utilized transport (r1938)
   l-argininium(1+) [cytosol] + sodium [extracellular space] + l-tryptophan [extracellular space] => l-tryptophan [cytosol] + sodium [cytosol] + l-argininium(1+) [extracellular space]
   Genes: Slc7a6 and Slc3a2

183. Amino Acid-Polyamine-Organocation (APC) TCDB:2.A.3.8.15 (r2011)
   l-serine [cytosol] + l-argininium(1+) [extracellular space] => l-argininium(1+) [cytosol] + l-serine [extracellular space]
   Genes: (Slc7a6 or Slc7a9) and Slc3a2

184. Y+LAT2 Utilized transport (r1943)
   l-argininium(1+) [cytosol] + sodium [extracellular space] + l-phenylalanine [extracellular space] => l-phenylalanine [cytosol] + sodium [cytosol] + l-argininium(1+) [extracellular space]
   Genes: Slc7a6 and Slc3a2

185. Amino Acid-Polyamine-Organocation (APC) TCDB:2.A.3.8.15 (r2012)
   l-methionine [cytosol] + l-argininium(1+) [extracellular space] => l-argininium(1+) [cytosol] + l-methionine [extracellular space]
   Genes: (Slc7a6 or Slc7a9) and Slc3a2

186. Y+LAT2 Utilized transport (r1948)
   l-argininium(1+) [cytosol] + sodium [extracellular space] + l-tyrosine [extracellular space] => l-tyrosine [cytosol] + sodium [cytosol] + l-argininium(1+) [extracellular space]
   Genes: Slc7a6 and Slc3a2

187. Amino Acid-Polyamine-Organocation (APC) TCDB:2.A.3.8.15 (r2013)
   l-tryptophan [cytosol] + l-argininium(1+) [extracellular space] => l-argininium(1+) [cytosol] + l-tryptophan [extracellular space]
   Genes: (Slc7a6 or Slc7a9) and Slc3a2

188. Y+LAT2 Utilized transport (r1963)
   l-argininium(1+) [cytosol] + sodium [extracellular space] + l-proline [extracellular space] => l-proline [cytosol] + sodium [cytosol] + l-argininium(1+) [extracellular space]
   Genes: Slc7a6 and Slc3a2

189. Amino Acid-Polyamine-Organocation (APC) TCDB:2.A.3.8.15 (r2014)
   l-phenylalanine [cytosol] + l-argininium(1+) [extracellular space] => l-argininium(1+) [cytosol] + l-phenylalanine [extracellular space]
   Genes: (Slc7a6 or Slc7a9) and Slc3a2

190. Y+LAT2 Utilized transport (r1968)
   l-argininium(1+) [cytosol] + sodium [extracellular space] + l-asparagine [extracellular space] => l-asparagine [cytosol] + sodium [cytosol] + l-argininium(1+) [extracellular space]
   Genes: Slc7a6 and Slc3a2

191. Amino Acid-Polyamine-Organocation (APC) TCDB:2.A.3.8.15 (r2015)
   l-tyrosine [cytosol] + l-argininium(1+) [extracellular space] => l-argininium(1+) [cytosol] + l-tyrosine [extracellular space]
   Genes: (Slc7a6 or Slc7a9) and Slc3a2

192. Y+LAT2 Utilized transport (r1973)
   l-argininium(1+) [cytosol] + sodium [extracellular space] + l-valine [extracellular space] => l-valine [cytosol] + sodium [cytosol] + l-argininium(1+) [extracellular space]
   Genes: Slc7a6 and Slc3a2

193. Amino Acid-Polyamine-Organocation (APC) TCDB:2.A.3.8.15 (r2016)
   l-cysteine [cytosol] + l-argininium(1+) [extracellular space] => l-argininium(1+) [cytosol] + l-cysteine [extracellular space]
   Genes: (Slc7a6 or Slc7a9) and Slc3a2

194. Y+LAT2 Utilized transport (r1978)
   l-argininium(1+) [cytosol] + sodium [extracellular space] + l-threonine [extracellular space] => l-threonine [cytosol] + sodium [cytosol] + l-argininium(1+) [extracellular space]
   Genes: Slc7a6 and Slc3a2

195. Amino Acid-Polyamine-Organocation (APC) TCDB:2.A.3.8.15 (r2017)
   l-leucine [cytosol] + l-argininium(1+) [extracellular space] => l-argininium(1+) [cytosol] + l-leucine [extracellular space]
   Genes: (Slc7a6 or Slc7a9) and Slc3a2

196. Y+LAT2 Utilized transport (r1983)
   l-argininium(1+) [cytosol] + sodium [extracellular space] + l-homoserine [extracellular space] => l-homoserine [cytosol] + sodium [cytosol] + l-argininium(1+) [extracellular space]
   Genes: Slc7a6 and Slc3a2

197. Amino Acid-Polyamine-Organocation (APC) TCDB:2.A.3.8.15 (r2018)
   l-proline [cytosol] + l-argininium(1+) [extracellular space] => l-argininium(1+) [cytosol] + l-proline [extracellular space]
   Genes: (Slc7a6 or Slc7a9) and Slc3a2

198. Y+LAT2 Utilized transport (r1988)
   l-argininium(1+) [cytosol] + sodium [extracellular space] + l-isoleucine [extracellular space] => l-isoleucine [cytosol] + sodium [cytosol] + l-argininium(1+) [extracellular space]
   Genes: Slc7a6 and Slc3a2

199. Amino Acid-Polyamine-Organocation (APC) TCDB:2.A.3.8.15 (r2019)
   l-asparagine [cytosol] + l-argininium(1+) [extracellular space] => l-argininium(1+) [cytosol] + l-asparagine [extracellular space]
   Genes: (Slc7a6 or Slc7a9) and Slc3a2

200. L-cysteine/L-asparagine Na-dependent exchange (Asn-L in) (ASNCYSNaEx)
   l-cysteine [cytosol] + sodium [extracellular space] + l-asparagine [extracellular space] => l-asparagine [cytosol] + l-cysteine [extracellular space] + sodium [cytosol]
   Genes: Slc1a5

201. L-cysteine/L-asparagine Na-dependent exchange (Cys-L in) (CYSASNNaEx)
   l-asparagine [cytosol] + l-cysteine [extracellular space] + sodium [extracellular space] => l-cysteine [cytosol] + sodium [cytosol] + l-asparagine [extracellular space]
   Genes: Slc1a5

202. L-glutamine/L-asparagine Na-dependent exchange (Asn-L in) (ASNGLNNaEx)
   l-glutamine [cytosol] + sodium [extracellular space] + l-asparagine [extracellular space] => l-asparagine [cytosol] + sodium [cytosol] + l-glutamine [extracellular space]
   Genes: Slc1a5

203. L-glutamine/L-asparagine Na-dependent exchange (Gln-L in) (GLNASNNaEx)
   l-asparagine [cytosol] + sodium [extracellular space] + l-glutamine [extracellular space] => l-glutamine [cytosol] + sodium [cytosol] + l-asparagine [extracellular space]
   Genes: Slc1a5

204. L-serine/L-asparagine Na-dependent exchange (Asn-L in) (ASNSERNaEx)
   l-serine [cytosol] + sodium [extracellular space] + l-asparagine [extracellular space] => l-asparagine [cytosol] + sodium [cytosol] + l-serine [extracellular space]
   Genes: Slc1a5

205. L-serine/L-asparagine Na-dependent exchange (Ser-L in) (SERASNNaEx)
   l-asparagine [cytosol] + sodium [extracellular space] + l-serine [extracellular space] => l-serine [cytosol] + sodium [cytosol] + l-asparagine [extracellular space]
   Genes: Slc1a5

206. L-asparagine transport in via sodium symport (ASNt4)
   sodium [extracellular space] + l-asparagine [extracellular space] => l-asparagine [cytosol] + sodium [cytosol]
   Genes: Slc38a1 or Slc38a2 or Slc38a4

207. L-threonine/L-asparagine Na-dependent exchange (Thr-L in) (THRASNNaEx)
   l-asparagine [cytosol] + sodium [extracellular space] + l-threonine [extracellular space] => l-threonine [cytosol] + sodium [cytosol] + l-asparagine [extracellular space]
   Genes: Slc1a5

208. L-threonine/L-asparagine Na-dependent exchange (Asn-L in) (ASNTHRNaEx)
   l-threonine [cytosol] + sodium [extracellular space] + l-asparagine [extracellular space] => l-asparagine [cytosol] + sodium [cytosol] + l-threonine [extracellular space]
   Genes: Slc1a5

209. Amino Acid-Polyamine-Organocation (APC) TCDB:2.A.3.8.1 (r1553)
   l-asparagine [cytosol] + glycine [extracellular space] <=> glycine [cytosol] + l-asparagine [extracellular space]
   Genes: Slc7a5

210. Amino Acid-Polyamine-Organocation (APC) TCDB:2.A.3.8.1 (r1580)
   l-asparagine [cytosol] + l-glutamine [extracellular space] <=> l-glutamine [cytosol] + l-asparagine [extracellular space]
   Genes: Slc7a5

211. Amino Acid-Polyamine-Organocation (APC) TCDB:2.A.3.8.1 (r1592)
   l-asparagine [cytosol] + l-serine [extracellular space] <=> l-serine [cytosol] + l-asparagine [extracellular space]
   Genes: Slc7a5

212. Amino Acid-Polyamine-Organocation (APC) TCDB:2.A.3.8.1 (r1603)
   l-asparagine [cytosol] + l-methionine [extracellular space] <=> l-methionine [cytosol] + l-asparagine [extracellular space]
   Genes: Slc7a5

213. Amino Acid-Polyamine-Organocation (APC) TCDB:2.A.3.8.1 (r1613)
   l-asparagine [cytosol] + l-tryptophan [extracellular space] <=> l-tryptophan [cytosol] + l-asparagine [extracellular space]
   Genes: Slc7a5

214. Amino Acid-Polyamine-Organocation (APC) TCDB:2.A.3.8.1 (r1630)
   l-asparagine [cytosol] + l-tyrosine [extracellular space] <=> l-tyrosine [cytosol] + l-asparagine [extracellular space]
   Genes: Slc7a5

215. Amino Acid-Polyamine-Organocation (APC) TCDB:2.A.3.8.1 (r1637)
   l-asparagine [cytosol] + l-cysteine [extracellular space] <=> l-cysteine [cytosol] + l-asparagine [extracellular space]
   Genes: Slc7a5 and Slc3a2

216. Amino Acid-Polyamine-Organocation (APC) TCDB:2.A.3.8.1 (r1643)
   l-asparagine [cytosol] + l-leucine [extracellular space] <=> l-leucine [cytosol] + l-asparagine [extracellular space]
   Genes: Slc7a5 and Slc3a2

217. Amino Acid-Polyamine-Organocation (APC) TCDB:2.A.3.8.1 (r1648)
   l-asparagine [cytosol] + l-proline [extracellular space] <=> l-proline [cytosol] + l-asparagine [extracellular space]
   Genes: Slc7a5 and Slc3a2

218. Amino Acid-Polyamine-Organocation (APC) TCDB:2.A.3.8.1 (r1653)
   l-valine [cytosol] + l-asparagine [extracellular space] <=> l-asparagine [cytosol] + l-valine [extracellular space]
   Genes: Slc7a5 and Slc3a2

219. Amino Acid-Polyamine-Organocation (APC) TCDB:2.A.3.8.1 (r1654)
   l-threonine [cytosol] + l-asparagine [extracellular space] <=> l-asparagine [cytosol] + l-threonine [extracellular space]
   Genes: Slc7a5 and Slc3a2

220. Amino Acid-Polyamine-Organocation (APC) TCDB:2.A.3.8.1 (r1655)
   l-homoserine [cytosol] + l-asparagine [extracellular space] <=> l-asparagine [cytosol] + l-homoserine [extracellular space]
   Genes: Slc7a5 and Slc3a2

221. Amino Acid-Polyamine-Organocation (APC) TCDB:2.A.3.8.1 (r1656)
   l-isoleucine [cytosol] + l-asparagine [extracellular space] <=> l-asparagine [cytosol] + l-isoleucine [extracellular space]
   Genes: Slc7a5 and Slc3a2

222. Y+LAT2 Utilized transport (r1682)
   l-asparagine [cytosol] + glycine [extracellular space] + sodium [extracellular space] => glycine [cytosol] + sodium [cytosol] + l-asparagine [extracellular space]
   Genes: Slc7a6 and Slc3a2

223. Y+LAT2 Utilized transport (r1837)
   glycine [cytosol] + sodium [extracellular space] + l-asparagine [extracellular space] => l-asparagine [cytosol] + glycine [extracellular space] + sodium [cytosol]
   Genes: Slc7a6 and Slc3a2

224. Y+LAT2 Utilized transport (r1742)
   l-asparagine [cytosol] + sodium [extracellular space] + l-methionine [extracellular space] => l-methionine [cytosol] + sodium [cytosol] + l-asparagine [extracellular space]
   Genes: Slc7a6 and Slc3a2

225. Y+LAT2 Utilized transport (r1841)
   l-methionine [cytosol] + sodium [extracellular space] + l-asparagine [extracellular space] => l-asparagine [cytosol] + sodium [cytosol] + l-methionine [extracellular space]
   Genes: Slc7a6 and Slc3a2

226. Y+LAT2 Utilized transport (r1757)
   l-asparagine [cytosol] + sodium [extracellular space] + l-tryptophan [extracellular space] => l-tryptophan [cytosol] + sodium [cytosol] + l-asparagine [extracellular space]
   Genes: Slc7a6 and Slc3a2

227. Y+LAT2 Utilized transport (r1842)
   l-tryptophan [cytosol] + sodium [extracellular space] + l-asparagine [extracellular space] => l-asparagine [cytosol] + sodium [cytosol] + l-tryptophan [extracellular space]
   Genes: Slc7a6 and Slc3a2

228. Y+LAT2 Utilized transport (r1772)
   l-asparagine [cytosol] + sodium [extracellular space] + l-phenylalanine [extracellular space] => l-phenylalanine [cytosol] + sodium [cytosol] + l-asparagine [extracellular space]
   Genes: Slc7a6 and Slc3a2

229. Y+LAT2 Utilized transport (r1843)
   l-phenylalanine [cytosol] + sodium [extracellular space] + l-asparagine [extracellular space] => l-asparagine [cytosol] + sodium [cytosol] + l-phenylalanine [extracellular space]
   Genes: Slc7a6 and Slc3a2

230. Y+LAT2 Utilized transport (r1787)
   l-asparagine [cytosol] + sodium [extracellular space] + l-tyrosine [extracellular space] => l-tyrosine [cytosol] + sodium [cytosol] + l-asparagine [extracellular space]
   Genes: Slc7a6 and Slc3a2

231. Y+LAT2 Utilized transport (r1844)
   l-tyrosine [cytosol] + sodium [extracellular space] + l-asparagine [extracellular space] => l-asparagine [cytosol] + sodium [cytosol] + l-tyrosine [extracellular space]
   Genes: Slc7a6 and Slc3a2

232. Y+LAT2 Utilized transport (r1817)
   l-asparagine [cytosol] + l-leucine [extracellular space] + sodium [extracellular space] => l-leucine [cytosol] + sodium [cytosol] + l-asparagine [extracellular space]
   Genes: Slc7a6 and Slc3a2

233. Y+LAT2 Utilized transport (r1846)
   l-leucine [cytosol] + sodium [extracellular space] + l-asparagine [extracellular space] => l-asparagine [cytosol] + l-leucine [extracellular space] + sodium [cytosol]
   Genes: Slc7a6 and Slc3a2

234. Y+LAT2 Utilized transport (r1832)
   l-asparagine [cytosol] + sodium [extracellular space] + l-proline [extracellular space] => l-proline [cytosol] + sodium [cytosol] + l-asparagine [extracellular space]
   Genes: Slc7a6 and Slc3a2

235. Y+LAT2 Utilized transport (r1847)
   l-proline [cytosol] + sodium [extracellular space] + l-asparagine [extracellular space] => l-asparagine [cytosol] + sodium [cytosol] + l-proline [extracellular space]
   Genes: Slc7a6 and Slc3a2

236. Y+LAT2 Utilized transport (r1863)
   l-asparagine [cytosol] + sodium [extracellular space] + l-valine [extracellular space] => l-valine [cytosol] + sodium [cytosol] + l-asparagine [extracellular space]
   Genes: Slc7a6 and Slc3a2

237. Y+LAT2 Utilized transport (r1848)
   l-valine [cytosol] + sodium [extracellular space] + l-asparagine [extracellular space] => l-asparagine [cytosol] + sodium [cytosol] + l-valine [extracellular space]
   Genes: Slc7a6 and Slc3a2

238. Y+LAT2 Utilized transport (r1893)
   l-asparagine [cytosol] + sodium [extracellular space] + l-homoserine [extracellular space] => l-homoserine [cytosol] + sodium [cytosol] + l-asparagine [extracellular space]
   Genes: Slc7a6 and Slc3a2

239. Y+LAT2 Utilized transport (r1850)
   l-homoserine [cytosol] + sodium [extracellular space] + l-asparagine [extracellular space] => l-asparagine [cytosol] + sodium [cytosol] + l-homoserine [extracellular space]
   Genes: Slc7a6 and Slc3a2

240. Y+LAT2 Utilized transport (r1908)
   l-asparagine [cytosol] + sodium [extracellular space] + l-isoleucine [extracellular space] => l-isoleucine [cytosol] + sodium [cytosol] + l-asparagine [extracellular space]
   Genes: Slc7a6 and Slc3a2

241. Y+LAT2 Utilized transport (r1851)
   l-isoleucine [cytosol] + sodium [extracellular space] + l-asparagine [extracellular space] => l-asparagine [cytosol] + sodium [cytosol] + l-isoleucine [extracellular space]
   Genes: Slc7a6 and Slc3a2

242. Amino Acid-Polyamine-Organocation (APC) TCDB:2.A.3.8.15 (r2003)
   l-asparagine [cytosol] + l-lysinium(1+) [extracellular space] => l-lysinium(1+) [cytosol] + l-asparagine [extracellular space]
   Genes: (Slc7a6 or Slc7a9) and Slc3a2

243. Y+LAT2 Utilized transport (r1967)
   l-lysinium(1+) [cytosol] + sodium [extracellular space] + l-asparagine [extracellular space] => l-asparagine [cytosol] + sodium [cytosol] + l-lysinium(1+) [extracellular space]
   Genes: Slc7a6 and Slc3a2

244. Amino Acid-Polyamine-Organocation (APC) TCDB:2.A.3.8.15 (r2035)
   l-asparagine [cytosol] + ornithine [extracellular space] => ornithine [cytosol] + l-asparagine [extracellular space]
   Genes: (Slc7a6 or Slc7a9) and Slc3a2

245. Y+LAT2 Utilized transport (r1969)
   ornithine [cytosol] + sodium [extracellular space] + l-asparagine [extracellular space] => l-asparagine [cytosol] + ornithine [extracellular space] + sodium [cytosol]
   Genes: Slc7a6 and Slc3a2

246. Amino Acid-Polyamine-Organocation (APC) TCDB:2.A.3.8.15 (r2051)
   l-asparagine [cytosol] + l-histidine [extracellular space] => l-histidine [cytosol] + l-asparagine [extracellular space]
   Genes: (Slc7a6 or Slc7a9) and Slc3a2

247. Y+LAT2 Utilized transport (r1970)
   l-histidine [cytosol] + sodium [extracellular space] + l-asparagine [extracellular space] => l-asparagine [cytosol] + sodium [cytosol] + l-histidine [extracellular space]
   Genes: Slc7a6 and Slc3a2

248. Amino Acid-Polyamine-Organocation (APC) TCDB:2.A.3.8.15 (r2067)
   l-asparagine [cytosol] + l-citrulline [extracellular space] => l-citrulline [cytosol] + l-asparagine [extracellular space]
   Genes: (Slc7a6 or Slc7a9) and Slc3a2

249. Y+LAT2 Utilized transport (r1971)
   l-citrulline [cytosol] + sodium [extracellular space] + l-asparagine [extracellular space] => l-asparagine [cytosol] + sodium [cytosol] + l-citrulline [extracellular space]
   Genes: Slc7a6 and Slc3a2

250. Y+LAT2 Utilized transport (r1666)
   l-citrulline [cytosol] + l-lysinium(1+) [extracellular space] <=> l-lysinium(1+) [cytosol] + l-citrulline [extracellular space]
   Genes: Slc7a6 and Slc3a2

251. Y+LAT2 Utilized transport (r1671)
   l-citrulline [cytosol] + l-histidine [extracellular space] <=> l-histidine [cytosol] + l-citrulline [extracellular space]
   Genes: Slc7a6 and Slc3a2

252. Amino Acid-Polyamine-Organocation (APC) TCDB:2.A.3.8.15 (r2056)
   glycine [cytosol] + l-citrulline [extracellular space] => l-citrulline [cytosol] + glycine [extracellular space]
   Genes: (Slc7a6 or Slc7a9) and Slc3a2

253. Y+LAT2 Utilized transport (r1916)
   l-citrulline [cytosol] + glycine [extracellular space] + sodium [extracellular space] => glycine [cytosol] + sodium [cytosol] + l-citrulline [extracellular space]
   Genes: Slc7a6 and Slc3a2

254. Amino Acid-Polyamine-Organocation (APC) TCDB:2.A.3.8.15 (r2058)
   l-glutamine [cytosol] + l-citrulline [extracellular space] => l-citrulline [cytosol] + l-glutamine [extracellular space]
   Genes: (Slc7a6 or Slc7a9) and Slc3a2

255. Y+LAT2 Utilized transport (r1921)
   l-citrulline [cytosol] + sodium [extracellular space] + l-alanine [extracellular space] => l-alanine [cytosol] + sodium [cytosol] + l-citrulline [extracellular space]
   Genes: Slc7a6 and Slc3a2

256. Amino Acid-Polyamine-Organocation (APC) TCDB:2.A.3.8.15 (r2059)
   l-serine [cytosol] + l-citrulline [extracellular space] => l-citrulline [cytosol] + l-serine [extracellular space]
   Genes: (Slc7a6 or Slc7a9) and Slc3a2

257. Y+LAT2 Utilized transport (r1926)
   l-citrulline [cytosol] + sodium [extracellular space] + l-glutamine [extracellular space] => l-glutamine [cytosol] + sodium [cytosol] + l-citrulline [extracellular space]
   Genes: Slc7a6 and Slc3a2

258. Amino Acid-Polyamine-Organocation (APC) TCDB:2.A.3.8.15 (r2060)
   l-methionine [cytosol] + l-citrulline [extracellular space] => l-citrulline [cytosol] + l-methionine [extracellular space]
   Genes: (Slc7a6 or Slc7a9) and Slc3a2

259. Y+LAT2 Utilized transport (r1931)
   l-citrulline [cytosol] + sodium [extracellular space] + l-serine [extracellular space] => l-serine [cytosol] + sodium [cytosol] + l-citrulline [extracellular space]
   Genes: Slc7a6 and Slc3a2

260. Amino Acid-Polyamine-Organocation (APC) TCDB:2.A.3.8.15 (r2061)
   l-tryptophan [cytosol] + l-citrulline [extracellular space] => l-citrulline [cytosol] + l-tryptophan [extracellular space]
   Genes: (Slc7a6 or Slc7a9) and Slc3a2

261. Y+LAT2 Utilized transport (r1936)
   l-citrulline [cytosol] + sodium [extracellular space] + l-methionine [extracellular space] => l-methionine [cytosol] + sodium [cytosol] + l-citrulline [extracellular space]
   Genes: Slc7a6 and Slc3a2

262. Amino Acid-Polyamine-Organocation (APC) TCDB:2.A.3.8.15 (r2062)
   l-phenylalanine [cytosol] + l-citrulline [extracellular space] => l-citrulline [cytosol] + l-phenylalanine [extracellular space]
   Genes: (Slc7a6 or Slc7a9) and Slc3a2

263. Y+LAT2 Utilized transport (r1941)
   l-citrulline [cytosol] + sodium [extracellular space] + l-tryptophan [extracellular space] => l-tryptophan [cytosol] + sodium [cytosol] + l-citrulline [extracellular space]
   Genes: Slc7a6 and Slc3a2

264. Amino Acid-Polyamine-Organocation (APC) TCDB:2.A.3.8.15 (r2063)
   l-tyrosine [cytosol] + l-citrulline [extracellular space] => l-citrulline [cytosol] + l-tyrosine [extracellular space]
   Genes: (Slc7a6 or Slc7a9) and Slc3a2

265. Y+LAT2 Utilized transport (r1946)
   l-citrulline [cytosol] + sodium [extracellular space] + l-phenylalanine [extracellular space] => l-phenylalanine [cytosol] + sodium [cytosol] + l-citrulline [extracellular space]
   Genes: Slc7a6 and Slc3a2

266. Amino Acid-Polyamine-Organocation (APC) TCDB:2.A.3.8.15 (r2064)
   l-cysteine [cytosol] + l-citrulline [extracellular space] => l-citrulline [cytosol] + l-cysteine [extracellular space]
   Genes: (Slc7a6 or Slc7a9) and Slc3a2

267. Y+LAT2 Utilized transport (r1951)
   l-citrulline [cytosol] + sodium [extracellular space] + l-tyrosine [extracellular space] => l-tyrosine [cytosol] + sodium [cytosol] + l-citrulline [extracellular space]
   Genes: Slc7a6 and Slc3a2

268. Amino Acid-Polyamine-Organocation (APC) TCDB:2.A.3.8.15 (r2065)
   l-leucine [cytosol] + l-citrulline [extracellular space] => l-citrulline [cytosol] + l-leucine [extracellular space]
   Genes: (Slc7a6 or Slc7a9) and Slc3a2

269. Y+LAT2 Utilized transport (r1956)
   l-citrulline [cytosol] + l-cysteine [extracellular space] + sodium [extracellular space] => l-cysteine [cytosol] + sodium [cytosol] + l-citrulline [extracellular space]
   Genes: Slc7a6 and Slc3a2

270. Amino Acid-Polyamine-Organocation (APC) TCDB:2.A.3.8.15 (r2066)
   l-proline [cytosol] + l-citrulline [extracellular space] => l-citrulline [cytosol] + l-proline [extracellular space]
   Genes: (Slc7a6 or Slc7a9) and Slc3a2

271. Y+LAT2 Utilized transport (r1961)
   l-citrulline [cytosol] + l-leucine [extracellular space] + sodium [extracellular space] => l-leucine [cytosol] + sodium [cytosol] + l-citrulline [extracellular space]
   Genes: Slc7a6 and Slc3a2

272. Amino Acid-Polyamine-Organocation (APC) TCDB:2.A.3.8.15 (r2068)
   l-valine [cytosol] + l-citrulline [extracellular space] => l-citrulline [cytosol] + l-valine [extracellular space]
   Genes: (Slc7a6 or Slc7a9) and Slc3a2

273. Y+LAT2 Utilized transport (r1966)
   l-citrulline [cytosol] + sodium [extracellular space] + l-proline [extracellular space] => l-proline [cytosol] + sodium [cytosol] + l-citrulline [extracellular space]
   Genes: Slc7a6 and Slc3a2

274. Amino Acid-Polyamine-Organocation (APC) TCDB:2.A.3.8.15 (r2069)
   l-threonine [cytosol] + l-citrulline [extracellular space] => l-citrulline [cytosol] + l-threonine [extracellular space]
   Genes: (Slc7a6 or Slc7a9) and Slc3a2

275. Y+LAT2 Utilized transport (r1976)
   l-citrulline [cytosol] + sodium [extracellular space] + l-valine [extracellular space] => l-valine [cytosol] + sodium [cytosol] + l-citrulline [extracellular space]
   Genes: Slc7a6 and Slc3a2

276. Amino Acid-Polyamine-Organocation (APC) TCDB:2.A.3.8.15 (r2070)
   l-homoserine [cytosol] + l-citrulline [extracellular space] => l-citrulline [cytosol] + l-homoserine [extracellular space]
   Genes: (Slc7a6 or Slc7a9) and Slc3a2

277. Y+LAT2 Utilized transport (r1981)
   l-citrulline [cytosol] + sodium [extracellular space] + l-threonine [extracellular space] => l-threonine [cytosol] + sodium [cytosol] + l-citrulline [extracellular space]
   Genes: Slc7a6 and Slc3a2

278. Amino Acid-Polyamine-Organocation (APC) TCDB:2.A.3.8.15 (r2071)
   l-isoleucine [cytosol] + l-citrulline [extracellular space] => l-citrulline [cytosol] + l-isoleucine [extracellular space]
   Genes: (Slc7a6 or Slc7a9) and Slc3a2

279. Y+LAT2 Utilized transport (r1986)
   l-citrulline [cytosol] + sodium [extracellular space] + l-homoserine [extracellular space] => l-homoserine [cytosol] + sodium [cytosol] + l-citrulline [extracellular space]
   Genes: Slc7a6 and Slc3a2

280. Amino Acid-Polyamine-Organocation (APC) TCDB:2.A.3.8.1 (r1556)
   l-homoserine [cytosol] + glycine [extracellular space] <=> glycine [cytosol] + l-homoserine [extracellular space]
   Genes: Slc7a5

281. Amino Acid-Polyamine-Organocation (APC) TCDB:2.A.3.8.1 (r1546)
   l-methionine [cytosol] + glycine [extracellular space] <=> glycine [cytosol] + l-methionine [extracellular space]
   Genes: Slc7a5

282. Amino Acid-Polyamine-Organocation (APC) TCDB:2.A.3.8.1 (r1547)
   l-tryptophan [cytosol] + glycine [extracellular space] <=> glycine [cytosol] + l-tryptophan [extracellular space]
   Genes: Slc7a5

283. Amino Acid-Polyamine-Organocation (APC) TCDB:2.A.3.8.1 (r1549)
   l-tyrosine [cytosol] + glycine [extracellular space] <=> glycine [cytosol] + l-tyrosine [extracellular space]
   Genes: Slc7a5

284. Amino Acid-Polyamine-Organocation (APC) TCDB:2.A.3.8.1 (r1551)
   l-leucine [cytosol] + glycine [extracellular space] <=> glycine [cytosol] + l-leucine [extracellular space]
   Genes: Slc7a5

285. Amino Acid-Polyamine-Organocation (APC) TCDB:2.A.3.8.1 (r1552)
   l-proline [cytosol] + glycine [extracellular space] <=> glycine [cytosol] + l-proline [extracellular space]
   Genes: Slc7a5

286. Amino Acid-Polyamine-Organocation (APC) TCDB:2.A.3.8.1 (r1554)
   l-valine [cytosol] + glycine [extracellular space] <=> glycine [cytosol] + l-valine [extracellular space]
   Genes: Slc7a5

287. Amino Acid-Polyamine-Organocation (APC) TCDB:2.A.3.8.1 (r1557)
   l-isoleucine [cytosol] + glycine [extracellular space] <=> glycine [cytosol] + l-isoleucine [extracellular space]
   Genes: Slc7a5

288. Y+LAT2 Utilized transport (r1702)
   glycine [cytosol] + sodium [extracellular space] + l-glutamine [extracellular space] => l-glutamine [cytosol] + glycine [extracellular space] + sodium [cytosol]
   Genes: Slc7a6 and Slc3a2

289. L-cysteine/L-glutamine Na-dependent exchange (Cys-L in) (CYSGLNNaEx)
   l-glutamine [cytosol] + l-cysteine [extracellular space] + sodium [extracellular space] => l-cysteine [cytosol] + sodium [cytosol] + l-glutamine [extracellular space]
   Genes: Slc1a5

290. L-cysteine/L-glutamine Na-dependent exchange (Gln-L in) (GLNCYSNaEx)
   l-cysteine [cytosol] + sodium [extracellular space] + l-glutamine [extracellular space] => l-glutamine [cytosol] + l-cysteine [extracellular space] + sodium [cytosol]
   Genes: Slc1a5

291. L-serine/L-cysteine Na-dependent exchange (Cys-L in) (CYSSERNaEx)
   l-serine [cytosol] + l-cysteine [extracellular space] + sodium [extracellular space] => l-cysteine [cytosol] + sodium [cytosol] + l-serine [extracellular space]
   Genes: Slc1a5

292. L-serine/L-cysteine Na-dependent exchange (Ser-L in) (SERCYSNaEx)
   l-cysteine [cytosol] + sodium [extracellular space] + l-serine [extracellular space] => l-serine [cytosol] + l-cysteine [extracellular space] + sodium [cytosol]
   Genes: Slc1a5